One subsystem of AGORA2 Bacillus cereus F837, a genome-scale metabolic model of Bacillus cereus F837, version 2.01: 23 reactions and 41 genes.

1. Carbamoyl-Phosphate Synthase (Glutamine-Hydrolysing), EC 6.3.5.5
   2 ATP + L-glutamine + H2O + Bicarbonate => 2 ADP + Carbamoyl phosphate + L-glutamate + 2 H+ + phosphate  (cytosol)
   Genes: (BCF_RS18910 or WP_000828679.1) and (BCF_RS18905 or WP_001126121.1)
   Rhea 18636; KEGG R00575; MetaNetX MNXR96485

2. aspartate carbamoyltransferase, EC 2.1.3.2
   L-aspartate + Carbamoyl phosphate => N-Carbamoyl-L-aspartate + H+ + phosphate  (cytosol)
   Genes: WP_000018862.1 or BCF_RS18920
   Rhea 20016; KEGG R01397; MetaNetX MNXR96080

3. Dihydroorotase, EC 3.5.2.3
   (S)-dihydroorotate + H2O <=> N-Carbamoyl-L-aspartate + H+  (cytosol)
   Genes: (BCF_RS18915 or WP_000139947.1 or WP_001108373.1) or (BCF_RS17760 or WP_000887555.1)
   Rhea 24299; KEGG R01993; MetaNetX MNXR97428

4. CTP Synthase (Glutamine), EC 6.3.4.2
   ATP + L-glutamine + H2O + UTP => ADP + CTP + L-glutamate + 2 H+ + phosphate  (cytosol)
   Genes: (BCF_RS26365 or WP_000846577.1) or (WP_000412326.1 or BCF_RS22820)
   Rhea 26429; KEGG R00573; MetaNetX MNXR96945

5. dihydoorotic acid dehydrogenase (quinone8), EC 1.3.5.2
   (S)-dihydroorotate + Ubiquinone-8 => Orotate + Ubiquinol-8  (cytosol)
   Genes: (BCF_RS18900 and BCF_RS18895) or (WP_001081057.1 or WP_000983357.1)
   MetaNetX MNXR68704

6. Orotidine-5-phosphate pyrophosphate phosphoribosyltransferase, EC 2.4.2.10
   Orotate + 5-Phospho-alpha-D-ribose 1-diphosphate => Orotidine 5-phosphate + Diphosphate  (cytosol)
   Genes: (BCF_RS18885 or WP_000711447.1) or (BCF_RS01725 or WP_000879029.1)
   MetaNetX MNXR69599

7. Orotidine-5-Phosphate Decarboxylase, EC 4.1.1.23
   H+ + Orotidine 5-phosphate => CO2 + UMP  (cytosol)
   Genes: WP_000083496.1 or BCF_RS18890
   Rhea 11599; KEGG R00965; MetaNetX MNXR102190

8. dihydroorotic acid (menaquinone-8), EC 1.3.5.2
   (S)-dihydroorotate + Menaquinone 8 => Menaquinol 8 + Orotate  (cytosol)
   Genes: (BCF_RS18895 and BCF_RS18900) or (WP_000983357.1 or WP_001081057.1)
   MetaNetX MNXR26702

9. Uridine Kinase (ATP:Uridine), EC 2.7.1.213, 2.7.1.48
   ATP + Uridine => ADP + H+ + UMP  (cytosol)
   Genes: BCF_RS21415 or (WP_000362475.1 or BCF_RS14685 or WP_001080582.1 or WP_000107733.1 or BCF_RS14425 or BCF_RS15310 or WP_000537085.1)
   KEGG R00964; MetaNetX MNXR105162

10. cytidine kinase (dCTP:Cytidine), EC 2.7.1.48
   Cytidine + dCTP => CMP + dCDP + H+  (cytosol)
   Genes: BCF_RS21415
   MetaNetX MNXR73903

11. cytidine kinase (dUTP:Cytidine), EC 2.7.1.48
   Cytidine + dUTP => CMP + dUDP + H+  (cytosol)
   Genes: BCF_RS21415
   MetaNetX MNXR73904

12. cytidine kinase (dATP:Cytidine), EC 2.7.1.48
   Cytidine + dATP => CMP + dADP + H+  (cytosol)
   Genes: BCF_RS21415
   MetaNetX MNXR59265

13. cytidine kinase (dGTP:Cytidine), EC 2.7.1.48
   Cytidine + dGTP => CMP + dGDP + H+  (cytosol)
   Genes: BCF_RS21415
   MetaNetX MNXR73843

14. cytidine kinase (dTTP:Cytidine), EC 2.7.1.48
   Cytidine + dTTP => CMP + dTDP + H+  (cytosol)
   Genes: BCF_RS21415
   MetaNetX MNXR73844

15. uridine kinase (GTP:Uridine), EC 2.7.1.48
   GTP + Uridine => GDP + H+ + UMP  (cytosol)
   Genes: BCF_RS21415 or (WP_000107733.1 or WP_001080582.1 or BCF_RS14685 or WP_000362475.1 or BCF_RS14425 or BCF_RS15310 or WP_000537085.1)
   KEGG R00968; MetaNetX MNXR105163

16. uridine kinase (ITP:Uridine), EC 2.7.1.48
   ITP(3-) + Uridine => H+ + IDP(3-) + UMP  (cytosol)
   Genes: BCF_RS21415 or (BCF_RS14425 or WP_000362475.1 or WP_000107733.1 or WP_001080582.1 or BCF_RS14685 or WP_000537085.1 or BCF_RS15310)
   KEGG R00970; MetaNetX MNXR105164

17. uridine kinase (UTP:Uridine), EC 2.7.1.48
   Uridine + UTP => H+ + UDP + UMP  (cytosol)
   Genes: BCF_RS21415
   MetaNetX MNXR73712

18. uridine kinase (dCTP:Uridine), EC 2.7.1.48
   dCTP + Uridine => dCDP + H+ + UMP  (cytosol)
   Genes: BCF_RS21415
   MetaNetX MNXR73895

19. uridine kinase (dUTP:Uridine), EC 2.7.1.48
   dUTP + Uridine => dUDP + H+ + UMP  (cytosol)
   Genes: BCF_RS21415
   MetaNetX MNXR73896

20. uridine kinase (dATP:Uridine), EC 2.7.1.48
   dATP + Uridine => dADP + H+ + UMP  (cytosol)
   Genes: BCF_RS21415
   MetaNetX MNXR59266

21. uridine kinase (dGTP:Uridine), EC 2.7.1.48
   dGTP + Uridine => dGDP + H+ + UMP  (cytosol)
   Genes: BCF_RS21415
   MetaNetX MNXR73814

22. uridine kinase (dTTP:Uridine), EC 2.7.1.48
   dTTP + Uridine => dTDP + H+ + UMP  (cytosol)
   Genes: BCF_RS21415
   MetaNetX MNXR73845

23. yUMP synthetase, EC 4.2.1.70
   alpha-D-Ribose 5-phosphate + uracil <=> H2O + Pseudouridine 5-phosphate  (cytosol)
   Genes: (BCF_RS18500 and (BCF_RS00830 or BCF_RS22380 or BCF_RS02410)) or (BCF_RS18935 and unknown genes and BCF_RS23215 and (BCF_RS07340 or WP_000440556.1))
   MetaNetX MNXR70083

Genes: WP_000018862.1, BCF_RS18920, BCF_RS18910, WP_000828679.1, BCF_RS18905, WP_001126121.1, BCF_RS26365, WP_000846577.1, WP_000412326.1, BCF_RS22820, BCF_RS18900, BCF_RS18895, WP_001081057.1, WP_000983357.1, BCF_RS18915, WP_000139947.1, WP_001108373.1, BCF_RS17760, WP_000887555.1, WP_000083496.1, BCF_RS18890, BCF_RS18885, WP_000711447.1, BCF_RS01725, WP_000879029.1, BCF_RS21415, WP_000362475.1, BCF_RS14685, WP_001080582.1, WP_000107733.1, BCF_RS14425, BCF_RS15310, WP_000537085.1, BCF_RS18500, BCF_RS00830, BCF_RS22380, BCF_RS02410, BCF_RS18935, BCF_RS23215, BCF_RS07340, WP_000440556.1

Subsystem: Pyrimidine synthesis